Pentose and glucuronate interconversions in Microcystis aeruginosa PCC 9806
Subsystem of Microcystis_aeruginosa_PCC_9806_net_KBase_model (jackmeersman/ComputationalBiologyResearch), a genome-scale metabolic model of Microcystis aeruginosa PCC 9806. It holds 5 reactions and 5 genes.
The model file names no subsystems; reactions are grouped by the subsystem or pathway that their identifiers have in BiGG, VMH, KEGG or MetaCyc, so a group may be only a fragment of its pathway.

reaction | equation | compartment | EC | gene rule | PMID
rxn01292_c0: L Arabinose aldose ketose isomerase | L-Arabinose ⇌ L-Ribulose | cytosol_0 | 5.3.1.4 | kb|g.24953.CDS.3581 or kb|g.24953.CDS.3457 | -
rxn01044_c0: D xylose aldose ketose isomerase | Xylose ⇌ D-Lyxulose | cytosol_0 | 5.3.1.5 | kb|g.24953.CDS.2523 | -
rxn01308_c0: L xylulose 1 phosphate glycolaldehyde lyase glycerone phosphate forming | L-Xylulose 1-phosphate ⇌ Glycerone-phosphate + Glycolaldehyde | cytosol_0 | 4.1.2.19 | kb|g.24953.CDS.308 | -
rxn00213_c0: UTP:alpha-D-glucose-1-phosphate uridylyltransferase | UTP + Glucose-1-phosphate → PPi + UDP-glucose | cytosol_0 | 2.7.7.9 | unknown gene | -
rxn00211_c0: UDP glucose NAD 6 oxidoreductase | H2O + 2 NAD + UDP-glucose ⇌ 2 NADH + 3 H+ + UDPglucuronate | cytosol_0 | 1.1.1.22 | kb|g.24953.CDS.3430 | -